agita_genomic (mishakula-group/Dechloromonas_agitata_GSM): menaquinol-13 biosynthesis
Organism: an organism or community that the file does not name
3 reactions and 1 gene.

- S-Adenosyl-L-methionine-c0 + Demethylphylloquinone-c0 => H+-c0 + S-Adenosyl-homocysteine-c0 + Vitamin K1-c0 in the cytosol. rxn04674 (EC 2.1.1.163), encoded by NZ_KI912532_1_1001375_1002097.
- S-Adenosyl-L-methionine-c0 + 2-Demethylmenaquinol 8-c0 => H+-c0 + S-Adenosyl-homocysteine-c0 + Menaquinol 8-c0 in the cytosol. S-adenosylmethione:2-demthylmenaquinole methyltransferase (menaquinone 8) (EC 2.1.1.163), encoded by NZ_KI912532_1_1001375_1002097.
- S-Adenosyl-L-methionine-c0 + 2-[(2E,6E,10E,14E,18E)-3,7,11,15,19,23-hexamethyltetracosa-2,6,10,14,18,22-hexaen-1-yl]naphthalene-1,4-diol => H+-c0 + S-Adenosyl-homocysteine-c0 + Menaquinol6-c0 in the cytosol. RXN-9220 (EC 2.1.1.163), encoded by NZ_KI912532_1_1001375_1002097.